Bacterial chemotaxis - Rhodospirillum rubrum F11
KEGG pathway rrf02030
Organism: Rhodospirillum rubrum F11 (Prokaryotes > Bacteria > Alphaproteobacteria > Rhodospirillum)
Derived from the reference map by orthology, which does not show that the pathway is active here.
Class: Cellular Processes > Cell motility

[Interactions and regulation (reference wiring, genes placed by orthology)]
  F11_02675 [cheA]/F11_07225 [cheA]/F11_11965 [cheA] activates F11_14550 [cheY] group (F11_14550 [cheY], F11_02680 [cheY], F11_07220 [cheY], F11_11960 [cheY], F11_11980 [cheY]) and F11_02685 [cheB] group (F11_02685 [cheB], F11_07265 [cheB], F11_11945 [cheB], F11_07745 [cheBR]) by phosphorylation.
  F11_02685 [cheB] group activates and inhibits F11_12640 [mcp] group (F11_12640 [mcp], F11_12760 [mcp], F11_08815 [mcp], F11_13075 [mcp], F11_13115 [mcp], F11_00800 [mcp], F11_05425 [mcp], F11_17990 [mcp], F11_05715 [mcp], F11_18240 [mcp], F11_06000 [mcp], F11_10405 [mcp], F11_18750 [mcp], F11_10675 [mcp], F11_02255 [mcp], F11_06690 [mcp], F11_11035 [mcp], F11_11055 [mcp], F11_07235 [mcp], F11_07245 [mcp], F11_07255 [mcp], F11_11935 [mcp], F11_08020 [mcp], F11_12165 [mcp], F11_03870 [mcp]) by demethylation.
  F11_12640 [mcp] group activates the complex of F11_13155 [cheW] group (F11_13155 [cheW], F11_07230 [cheW], F11_07240 [cheW], F11_11940 [cheW]) + F11_02675 [cheA]/F11_07225 [cheA]/F11_11965 [cheA].
  F11_14550 [cheY] group acts indirectly on the complex of F11_02780 [fliN]/F11_16240 [fliN] + fliM + fliG.
  The complex of F11_02780 [fliN]/F11_16240 [fliN] + fliM + fliG acts indirectly on the complex of F11_09470 [motA]/F11_09290 [motA]/F11_02775 [motA] + F11_09475 [motB]/F11_05530 [motB]/F11_09295 [motB].
  F11_07270 [cheD] activates F11_12640 [mcp] group.
  F11_02690 [cheR] group (F11_02690 [cheR], F11_07260 [cheR], F11_11955 [cheR], F11_07745 [cheBR]) activates and inhibits F11_12640 [mcp] group by methylation.
  F11_02780 [fliN]/F11_16240 [fliN] inhibits F11_14550 [cheY] group by dephosphorylation.
  D-Ribose activates F11_07050 [rbsB].
  Dipeptide activates F11_12115 [dppA].

[Genes]
  F11_12640: chemotaxis sensory transducer [K03406]
  F11_12760: chemotaxis sensory transducer [K03406]
  F11_08815: methyl-accepting chemotaxis sensory transducer with Pas/Pac sensor [K03406]
  F11_13075: chemotaxis sensory transducer [K03406]
  F11_13115: methyl-accepting chemotaxis sensory transducer [K03406]
  F11_00800: methyl-accepting chemotaxis sensory transducer [K03406]
  F11_05425: chemotaxis sensory transducer [K03406]
  F11_17990: chemotaxis sensory transducer [K03406]
  F11_05715: chemotaxis sensory transducer [K03406]
  F11_18240: chemotaxis sensory transducer [K03406]
  F11_06000: chemotaxis sensory transducer [K03406]
  F11_10405: methyl-accepting chemotaxis sensory transducer [K03406]
  F11_18750: chemotaxis sensory transducer [K03406]
  F11_10675: chemotaxis sensory transducer [K03406]
  F11_02255: chemotaxis sensory transducer [K03406]
  F11_06690: methyl-accepting chemotaxis sensory transducer [K03406]
  F11_11035: chemotaxis sensory transducer [K03406]
  F11_11055: methyl-accepting chemotaxis sensory transducer [K03406]
  F11_07235: chemotaxis sensory transducer [K03406]
  F11_07245: methyl-accepting chemotaxis sensory transducer [K03406]
  F11_07255: chemotaxis sensory transducer [K03406]
  F11_11935: methyl-accepting chemotaxis sensory transducer [K03406]
  F11_08020: methyl-accepting chemotaxis sensory transducer [K03406]
  F11_12165: methyl-accepting chemotaxis sensory transducer [K03406]
  F11_03870: chemotaxis sensory transducer [K03406]
  F11_07050: ribose ABC transporter periplasmic binding protein [K10439]
  F11_12115: extracellular solute-binding protein [K12368]
  F11_02675: CheA Signal transduction histidine Kinases (STHK) [K03407; EC 2.7.13.3]
  F11_07225: CheA Signal transduction histidine Kinases (STHK) [K03407; EC 2.7.13.3]
  F11_11965: CheA Signal transduction histidine Kinases (STHK) [K03407; EC 2.7.13.3]
  F11_13155: CheW protein [K03408]
  F11_07230: CheW protein [K03408]
  F11_07240: CheW protein [K03408]
  F11_11940: CheW protein [K03408]
  F11_14550: response regulator receiver domain-containing protein [K03413]
  F11_02680: response regulator receiver domain-containing protein [K03413]
  F11_07220: response regulator receiver domain-containing protein [K03413]
  F11_11960: response regulator receiver domain-containing protein [K03413]
  F11_11980: response regulator receiver domain-containing protein [K03413]
  F11_02685: chemotaxis-specific methylesterase [K03412; EC 3.1.1.61, 3.5.1.44]
  F11_07265: two component CheB methylesterase [K03412; EC 3.1.1.61, 3.5.1.44]
  F11_11945: two component CheB methylesterase [K03412; EC 3.1.1.61, 3.5.1.44]
  F11_07745: signal transduction histidine kinase with CheB and CheR activity [K13924; EC 2.1.1.80, 3.1.1.61]
  F11_07270: CheD [K03411; EC 3.5.1.44]
  F11_02690: MCP methyltransferase, CheR-type [K00575; EC 2.1.1.80]
  F11_07260: MCP methyltransferase, CheR-type [K00575; EC 2.1.1.80]
  F11_11955: MCP methyltransferase, CheR-type [K00575; EC 2.1.1.80]
  fliG (F11_02790): flagellar motor switch protein G [K02410]
  fliM (F11_14565): flagellar motor switch protein FliM [K02416]
  F11_02780: flagellar motor switch protein [K02417]
  F11_16240: surface presentation of antigens (SPOA) protein [K02417]
  F11_09470: motA, chemotaxis (motility protein A) [K02556]
  F11_09290: MotA/TolQ/ExbB proton channel [K02556]
  F11_02775: MotA/TolQ/ExbB proton channel [K02556]
  F11_09475: OmpA/MotB [K02557]
  F11_05530: hypothetical protein [K02557]
  F11_09295: OmpA/MotB [K02557]
